AGORA2 Streptococcus pneumoniae Hungary19A 6: Glycerophospholipid metabolism
Organism: Streptococcus pneumoniae Hungary19A 6
123 reactions and 16 genes.

- 14-methyl-hexa-decanoyl-ACP + CoA <=> acyl carrier protein + fa12coa,Anteiso-C17:0 CoA Anteisoheptadecanoyl-CoA in the cytosol. 14-methyl-hexa-decanoyl-ACP[acyl-carrier-protein] transferase (EC 2.3.1.180), encoded by SPH_RS02575.
- 2-methylbutanoyl-CoA(4-) + acyl carrier protein <=> 2-methylbutanoyl-ACP,2-methylbutyryl-ACP + CoA in the cytosol. 2-methylbutanoyl-CoA[acyl-carrier-protein] transferase (EC 2.3.1.180), encoded by SPH_RS02575.
- 12-methyl-tetra-decanoyl-ACP + CoA <=> acyl carrier protein + fa4coa,Anteiso-C15:0 CoA Anteisopentadecanoyl-CoA in the cytosol. 12-methyl-tetra-decanoyl-ACP[acyl-carrier-protein] transferase (EC 2.3.1.180), encoded by SPH_RS02575.
- acyl carrier protein + isobutyryl-CoA(4-) <=> 2-methylpropionyl-ACP,isobutyryl-ACP + CoA in the cytosol. 2-methylpropionyl-CoA[acyl-carrier-protein] transferase (EC 2.3.1.180), encoded by SPH_RS02575.
- 14-methyl-pentadecanoyl-ACP + CoA <=> acyl carrier protein + fa6coa,Iso-C16:0 CoA Isohexadecanoyl-CoA in the cytosol. 14-methyl-pentadecanoyl-ACP[acyl-carrier-protein] transferase (EC 2.3.1.180), encoded by SPH_RS02575.
- 15-methyl-hexa-decanoyl-ACP + CoA <=> acyl carrier protein + fa11coa, Iso-C17:0 CoA Isoheptadecanoyl-CoA in the cytosol. 15-methyl-hexa-decanoyl-ACP[acyl-carrier-protein] transferase (EC 2.3.1.180), encoded by SPH_RS02575.
- 13-methyl-tetra-decanoyl-ACP + CoA <=> acyl carrier protein + fa3coa,Iso-C15:0 CoA Isopentadecanoyl-CoA in the cytosol. 13-methyl-tetra-decanoyl-ACP[acyl-carrier-protein] transferase (EC 2.3.1.180), encoded by SPH_RS02575.
- 12-methyl-tridecanoyl-ACP + CoA <=> acyl carrier protein + fa1coa,Iso-C14:0 CoA Isotetradecanoyl-CoA in the cytosol. 12-methyl-tridecanoyl-ACP[acyl-carrier-protein] transferase (EC 2.3.1.180), encoded by SPH_RS02575.
- acyl carrier protein + Isovaleryl-CoA <=> 3-methylbutanoyl-ACP,isovaleryl-ACP + CoA in the cytosol. 3-methylbutanoyl-CoA[acyl-carrier-protein] transferase (EC 2.3.1.180), encoded by SPH_RS02575.
- CoA + Palmitoyl-ACP (n-C16:0ACP) <=> acyl carrier protein + Palmitoyl-CoA (n-C16:0CoA) in the cytosol. hexadecanoyl-ACP[acyl-carrier-protein] transferase (EC 2.3.1.180), encoded by SPH_RS02575.
- CoA + Octadecanoyl-ACP (n-C18:0ACP) <=> acyl carrier protein + Stearoyl-CoA (n-C18:0CoA) in the cytosol. stearyl-ACP[acyl-carrier-protein] transferase (EC 2.3.1.180), encoded by SPH_RS02575.
- CoA + Myristoyl-ACP (n-C14:0ACP) <=> acyl carrier protein + Tetradecanoyl-CoA (n-C14:0CoA) in the cytosol. tetradecanoyl-ACP[acyl-carrier-protein] transferase (EC 2.3.1.180), encoded by SPH_RS02575.
- 1-tetradecanoyl-sn-glycerol 3-phosphate + Tetradecanoyl-CoA (n-C14:0CoA) => CoA + 1,2-ditetradecanoyl-sn-glycerol 3-phosphate in the cytosol. myristoyl-1-acylglycerol-3-phosphate O-acyltransferase (EC 2.3.1.51), encoded by SPH_RS08440.
- CTP + H+ + 1,2-ditetradecanoyl-sn-glycerol 3-phosphate => CDP-1,2-ditetradecanoylglycerol + Diphosphate in the cytosol. CDP-diacylglycerol synthetase (n-C14:0) (EC 2.7.7.41), encoded by SPH_RS01840.
- CDP-1,2-ditetradecanoylglycerol + Glycerol 3-phosphate => CMP + H+ + Phosphatidylglycerophosphate (ditetradecanoyl, n-C14:0) in the cytosol. Phosphatidylglycerol synthase (n-C14:0) (EC 2.7.8.5), encoded by SPH_RS11825.
- H2O + Phosphatidylglycerophosphate (ditetradecanoyl, n-C14:0) => Phosphatidylglycerol (ditetradecanoyl, n-C14:0) + phosphate in the cytosol. phosphatidylglycerol phosphate phosphatase (n-C14:0) (EC 3.1.3.27), encoded by SPH_RS10065.
- 2 Phosphatidylglycerol (ditetradecanoyl, n-C14:0) <=> cardiolipin (tetratetradecanoyl, n-C14:0) + Glycerol in the cytosol. myristoyl-cardiolipin synthase (EC 2.7.8.-), encoded by SPH_RS01510.
- 2 Phosphatidylglycerol (dihexadecanoyl, n-C16:0) <=> cardiolipin (tetrahexadecanoyl, n-C16:0) + Glycerol in the cytosol. palmitoyl-cardiolipin synthase (EC 2.7.8.-), encoded by SPH_RS01510.
- 2 Phosphatidylglycerol (dioctadecanoyl, n-C18:0) <=> cardiolipin (tetraoctadecanoyl, n-C18:0) + Glycerol in the cytosol. stearoyl-cardiolipin synthase (EC 2.7.8.-), encoded by SPH_RS01510.
- 2 Phosphatidylglycerol (12-methyl-tetradecanoyl, anteiso-C15) <=> cardiolipin (12-methyl-tetradecanoyl, anteiso-C15) + Glycerol in the cytosol. anteisopentadecanoyl-cardiolipin synthase (EC 2.7.8.-), encoded by SPH_RS01510.
- 2 Phosphatidylglycerol (14-methyl-hexadecanoyl, anteiso-C17) <=> cardiolipin (14-methyl-hexadecanoyl, anteiso-C17) + Glycerol in the cytosol. anteisoheptadecanoyl-cardiolipin synthase (EC 2.7.8.-), encoded by SPH_RS01510.
- 2 Phosphatidylglycerol (12-methyltridecanoyl, iso-C14) <=> cardiolipin (12-methyl-tridecanoyl, iso-C14) + Glycerol in the cytosol. isotetradecanoyl-cardiolipin synthase (EC 2.7.8.-), encoded by SPH_RS01510.
- 2 Phosphatidylglycerol (13-methyltetradecanoyl, iso-C15) <=> cardiolipin (13-methyl-tetradecanoyl, iso-C15) + Glycerol in the cytosol. isopentadecanoyl-cardiolipin synthase (EC 2.7.8.-), encoded by SPH_RS01510.
- 2 Phosphatidylglycerol (14-methylpentadecanoyl, iso-C16) <=> cardiolipin (14-methyl-pentadecanoyl, iso-C16) + Glycerol in the cytosol. isohexadecanoyl-cardiolipin synthase (EC 2.7.8.-), encoded by SPH_RS01510.
- 2 Phosphatidylglycerol (15-methyl-hexadecanoyl, iso-C17) <=> cardiolipin (15-methyl-hexadecanoyl, iso-C17) + Glycerol in the cytosol. isoheptadecanoyl-cardiolipin synthase (EC 2.7.8.-), encoded by SPH_RS01510.
- Glycerol + NAD+ => glycerone + H+ + NADH in the cytosol. Glycerol dehydrogenase (EC 1.1.1.6), encoded by SPH_RS01795.
- ATP + Glycerol => ADP + Glycerol 3-phosphate + H+ in the cytosol. Glycerol Kinase (EC 2.7.1.30), encoded by SPH_RS11650.
- Dodecanoyl-ACP (n-C12:0ACP) + Glycerol 3-phosphate => 1-acyl-sn-glycerol 3-phosphate(2-) + acyl carrier protein in the cytosol. glycerol-3-phosphate acyltransferase (C12:0) (EC 2.3.1.15), encoded by SPH_RS04595 and SPH_RS00645.
- 1-acyl-sn-glycerol 3-phosphate(2-) + Dodecanoyl-ACP (n-C12:0ACP) => acyl carrier protein + 1,2-didodecanoyl-sn-glycerol 3-phosphate in the cytosol. 1-tetradecanoyl-sn-glycerol 3-phosphate O-acyltransferase (n-C12:0) (EC 2.3.1.51), encoded by SPH_RS08440.
- CTP + H+ + 1,2-didodecanoyl-sn-glycerol 3-phosphate => CDP-1,2-didodecanoylglycerol + Diphosphate in the cytosol. CDP-diacylglycerol synthetase (n-C12:0) (EC 2.7.7.41), encoded by SPH_RS01840.
- CDP-1,2-didodecanoylglycerol + Glycerol 3-phosphate => CMP + H+ + Phosphatidylglycerophosphate (didodecanoyl, n-C12:0) in the cytosol. Phosphatidylglycerol synthase (n-C12:0) (EC 2.7.8.5), encoded by SPH_RS11825.
- H2O + Phosphatidylglycerophosphate (didodecanoyl, n-C12:0) => Phosphatidylglycerol (didodecanoyl, n-C12:0) + phosphate in the cytosol. phosphatidylglycerol phosphate phosphatase (n-C14:0) (EC 3.1.3.27), encoded by SPH_RS10065.
- Glycerol 3-phosphate + Myristoyl-ACP (n-C14:0ACP) => 1-tetradecanoyl-sn-glycerol 3-phosphate + acyl carrier protein in the cytosol. glycerol-3-phosphate acyltransferase (C14:0) (EC 2.3.1.15), encoded by SPH_RS00645 and SPH_RS04595.
- 1-tetradecanoyl-sn-glycerol 3-phosphate + Myristoyl-ACP (n-C14:0ACP) => acyl carrier protein + 1,2-ditetradecanoyl-sn-glycerol 3-phosphate in the cytosol. 1-tetradecanoyl-sn-glycerol 3-phosphate O-acyltransferase (n-C14:0) (EC 2.3.1.51), encoded by SPH_RS08440.
- Glycerol 3-phosphate + cis-tetradec-7-enoyl-[acyl-carrier protein] (n-C14:1) => 1-tetradec-7-enoyl-sn-glycerol 3-phosphate + acyl carrier protein in the cytosol. glycerol-3-phosphate acyltransferase (C14:1) (EC 2.3.1.15), encoded by SPH_RS00645 and SPH_RS04595.
- 1-tetradec-7-enoyl-sn-glycerol 3-phosphate + cis-tetradec-7-enoyl-[acyl-carrier protein] (n-C14:1) => acyl carrier protein + 1,2-ditetradec-7-enoyl-sn-glycerol 3-phosphate in the cytosol. 1-tetradec-7-enoyl-sn-glycerol 3-phosphate O-acyltransferase (n-C14:1) (EC 2.3.1.51), encoded by SPH_RS08440.
- CTP + H+ + 1,2-ditetradec-7-enoyl-sn-glycerol 3-phosphate => CDP-1,2-ditetradec-7-enoylglycerol + Diphosphate in the cytosol. CDP-diacylglycerol synthetase (n-C14:1) (EC 2.7.7.41), encoded by SPH_RS01840.
- CDP-1,2-ditetradec-7-enoylglycerol + Glycerol 3-phosphate => CMP + H+ + Phosphatidylglycerophosphate (ditetradec-7-enoyl, n-C14:1) in the cytosol. Phosphatidylglycerol synthase (n-C14:1) (EC 2.7.8.5), encoded by SPH_RS11825.
- H2O + Phosphatidylglycerophosphate (ditetradec-7-enoyl, n-C14:1) => Phosphatidylglycerol (ditetradec-7-enoyl, n-C14:1) + phosphate in the cytosol. phosphatidylglycerol phosphate phosphatase (n-C14:1) (EC 3.1.3.27), encoded by SPH_RS10065.
- Glycerol 3-phosphate + Palmitoyl-ACP (n-C16:0ACP) => 1-hexadecanoyl-sn-glycerol 3-phosphate + acyl carrier protein in the cytosol. glycerol-3-phosphate acyltransferase (C16:0) (EC 2.3.1.15), encoded by SPH_RS00645 and SPH_RS04595.
- 1-hexadecanoyl-sn-glycerol 3-phosphate + Palmitoyl-CoA (n-C16:0CoA) => CoA + 1,2-dihexadecanoyl-sn-glycerol 3-phosphate in the cytosol. palmitoyl-1-acylglycerol-3-phosphate O-acyltransferase (EC 2.3.1.51), encoded by SPH_RS08440.
- CTP + H+ + 1,2-dihexadecanoyl-sn-glycerol 3-phosphate => CDP-1,2-dihexadecanoylglycerol + Diphosphate in the cytosol. CDP-diacylglycerol synthetase (n-C16:0) (EC 2.7.7.41), encoded by SPH_RS01840.
- CDP-1,2-dihexadecanoylglycerol + Glycerol 3-phosphate => CMP + H+ + Phosphatidylglycerophosphate (dihexadecanoyl, n-C16:0) in the cytosol. Phosphatidylglycerol synthase (n-C16:0) (EC 2.7.8.5), encoded by SPH_RS11825.
- H2O + Phosphatidylglycerophosphate (dihexadecanoyl, n-C16:0) => Phosphatidylglycerol (dihexadecanoyl, n-C16:0) + phosphate in the cytosol. phosphatidylglycerol phosphate phosphatase (n-C16:0) (EC 3.1.3.27), encoded by SPH_RS10065.
- 1-hexadecanoyl-sn-glycerol 3-phosphate + Palmitoyl-ACP (n-C16:0ACP) => acyl carrier protein + 1,2-dihexadecanoyl-sn-glycerol 3-phosphate in the cytosol. 1-hexadecanoyl-sn-glycerol 3-phosphate O-acyltransferase (n-C16:0) (EC 2.3.1.51), encoded by SPH_RS08440.
- Glycerol 3-phosphate + cis-hexadec-9-enoyl-[acyl-carrier protein] (n-C16:1) => 1-hexadec-9-enoyl-sn-glycerol 3-phosphate + acyl carrier protein in the cytosol. glycerol-3-phosphate acyltransferase (C16:1) (EC 2.3.1.15), encoded by SPH_RS04595 and SPH_RS00645.
- 1-hexadec-9-enoyl-sn-glycerol 3-phosphate + cis-hexadec-9-enoyl-[acyl-carrier protein] (n-C16:1) => acyl carrier protein + 1,2-dihexadec-9-enoyl-sn-glycerol 3-phosphate in the cytosol. 1-hexadec-7-enoyl-sn-glycerol 3-phosphate O-acyltransferase (n-C16:1) (EC 2.3.1.51), encoded by SPH_RS08440.
- CTP + H+ + 1,2-dihexadec-9-enoyl-sn-glycerol 3-phosphate => CDP-1,2-dihexadec-9-enoylglycerol + Diphosphate in the cytosol. CDP-diacylglycerol synthetase (n-C16:1) (EC 2.7.7.41), encoded by SPH_RS01840.
- CDP-1,2-dihexadec-9-enoylglycerol + Glycerol 3-phosphate => CMP + H+ + Phosphatidylglycerophosphate (dihexadec-9-enoyl, n-C16:1) in the cytosol. Phosphatidylglycerol synthase (n-C16:1) (EC 2.7.8.5), encoded by SPH_RS11825.
- H2O + Phosphatidylglycerophosphate (dihexadec-9-enoyl, n-C16:1) => Phosphatidylglycerol (dihexadec-9-enoyl, n-C16:1) + phosphate in the cytosol. phosphatidylglycerol phosphate phosphatase (n-C16:1) (EC 3.1.3.27), encoded by SPH_RS10065.
- Glycerol 3-phosphate + Octadecanoyl-ACP (n-C18:0ACP) => 1-octadecanoyl-sn-glycerol 3-phosphate + acyl carrier protein in the cytosol. glycerol-3-phosphate acyltransferase (C18:0) (EC 2.3.1.15), encoded by SPH_RS00645 and SPH_RS04595.
- 1-octadecanoyl-sn-glycerol 3-phosphate + Stearoyl-CoA (n-C18:0CoA) => CoA + 1,2-dioctadecanoyl-sn-glycerol 3-phosphate in the cytosol. stearoyl-1-acylglycerol-3-phosphate O-acyltransferase (EC 2.3.1.51), encoded by SPH_RS08440.
- CTP + H+ + 1,2-dioctadecanoyl-sn-glycerol 3-phosphate => CDP-1,2-dioctadecanoylglycerol + Diphosphate in the cytosol. CDP-diacylglycerol synthetase (n-C18:0) (EC 2.7.7.41), encoded by SPH_RS01840.
- CDP-1,2-dioctadecanoylglycerol + Glycerol 3-phosphate => CMP + H+ + Phosphatidylglycerophosphate (dioctadecanoyl, n-C18:0) in the cytosol. Phosphatidylglycerol synthase (n-C18:0) (EC 2.7.8.5), encoded by SPH_RS11825.
- H2O + Phosphatidylglycerophosphate (dioctadecanoyl, n-C18:0) => Phosphatidylglycerol (dioctadecanoyl, n-C18:0) + phosphate in the cytosol. phosphatidylglycerol phosphate phosphatase (n-C18:0) (EC 3.1.3.27), encoded by SPH_RS10065.
- CDP-1,2-dioctadecanoylglycerol + L-serine => CMP + H+ + phosphatidylserine (dioctadecanoyl, n-C18:0) in the cytosol. Phosphatidylserine syntase (n-C18:0) (EC 2.7.8.8), no gene assigned.
- H+ + phosphatidylserine (dioctadecanoyl, n-C18:0) => CO2 + phosphatidylethanolamine (dioctadecanoyl, n-C18:0) in the cytosol. Phosphatidylserine decarboxylase (n-C18:0) (EC 4.1.1.65), no gene assigned.
- H2O + 1,2-dioctadecanoyl-sn-glycerol 3-phosphate => 1,2-Diacyl-sn-glycerol (dioctadecanoyl, n-C18:0) + phosphate in the cytosol. Phosphatidate phosphatase (n-C18:0) (EC 3.1.3.4), no gene assigned.
- 1,2-Diacyl-sn-glycerol (dioctadecanoyl, n-C18:0) + ATP => ADP + H+ + 1,2-dioctadecanoyl-sn-glycerol 3-phosphate in the cytosol. diacylglycerol kinase (n-C18:0) (EC 2.7.1.107), encoded by SPH_RS05175.
- 1-octadecanoyl-sn-glycerol 3-phosphate + Octadecanoyl-ACP (n-C18:0ACP) => acyl carrier protein + 1,2-dioctadecanoyl-sn-glycerol 3-phosphate in the cytosol. 1-octadecanoyl-sn-glycerol 3-phosphate O-acyltransferase (n-C18:0) (EC 2.3.1.51), encoded by SPH_RS08440.
- Glycerol 3-phosphate + cis-octadec-11-enoyl-[acyl-carrier protein] (n-C18:1) => 1-octadec-11-enoyl-sn-glycerol 3-phosphate + acyl carrier protein in the cytosol. glycerol-3-phosphate acyltransferase (C18:1) (EC 2.3.1.15), encoded by SPH_RS04595 and SPH_RS00645.
- 1-octadec-11-enoyl-sn-glycerol 3-phosphate + cis-octadec-11-enoyl-[acyl-carrier protein] (n-C18:1) => acyl carrier protein + 1,2-dioctadec-11-enoyl-sn-glycerol 3-phosphate in the cytosol. 1-octadec-7-enoyl-sn-glycerol 3-phosphate O-acyltransferase (n-C18:1) (EC 2.3.1.51), encoded by SPH_RS08440.
- CTP + H+ + 1,2-dioctadec-11-enoyl-sn-glycerol 3-phosphate => CDP-1,2-dioctadec-11-enoylglycerol + Diphosphate in the cytosol. CDP-diacylglycerol synthetase (n-C18:1) (EC 2.7.7.41), encoded by SPH_RS01840.
- CDP-1,2-dioctadec-11-enoylglycerol + Glycerol 3-phosphate => CMP + H+ + Phosphatidylglycerophosphate (dioctadec-11-enoyl, n-C18:1) in the cytosol. Phosphatidylglycerol synthase (n-C18:1) (EC 2.7.8.5), encoded by SPH_RS11825.
- H2O + Phosphatidylglycerophosphate (dioctadec-11-enoyl, n-C18:1) => Phosphatidylglycerol (dioctadec-11-enoyl, n-C18:1) + phosphate in the cytosol. phosphatidylglycerol phosphate phosphatase (n-C18:1) (EC 3.1.3.27), encoded by SPH_RS10065.
- fa4coa,Anteiso-C15:0 CoA Anteisopentadecanoyl-CoA + Glycerol 3-phosphate + H+ => 1-anteisopentadecanoyl-sn-glycerol 3-phosphate (12-methyl-tetradecanoyl, anteiso-C15) + CoA in the cytosol. anteisopentadecanoyl-glycerol-3-phosphate O-acyltransferase (EC 2.3.1.15), encoded by SPH_RS00645 and SPH_RS04595.
- 1-anteisopentadecanoyl-sn-glycerol 3-phosphate (12-methyl-tetradecanoyl, anteiso-C15) + fa4coa,Anteiso-C15:0 CoA Anteisopentadecanoyl-CoA => CoA + H+ + 1,2-dianteisopentadecanoyl-sn-glycerol 3-phosphate (12-methyl-tetradecanoyl, anteiso-C15) in the cytosol. anteisopentadecanoyl-1-acylglycerol-3-phosphate O-acyltransferase (EC 2.3.1.51), encoded by SPH_RS08440.
- CTP + H+ + 1,2-dianteisopentadecanoyl-sn-glycerol 3-phosphate (12-methyl-tetradecanoyl, anteiso-C15) => CDP-1,2-dianteisopentadecanoylglycerol (12-methyl-tetradecanoyl, anteiso-C15) + Diphosphate in the cytosol. anteisopentadecanoyl-phosphatidate cytidylyltransferase (EC 2.7.7.41), encoded by SPH_RS01840.
- CDP-1,2-dianteisopentadecanoylglycerol (12-methyl-tetradecanoyl, anteiso-C15) + Glycerol 3-phosphate => CMP + H+ + Phosphatidylglycerophosphate (12-methyl-tetradecanoyl, anteiso-C15) in the cytosol. anteisopentadecanoyl-CDPdiacylglycerolsn-glycerol-3-phosphate 3-phosphatidyltransferase (EC 2.7.8.5), encoded by SPH_RS11825.
- H2O + Phosphatidylglycerophosphate (12-methyl-tetradecanoyl, anteiso-C15) => Phosphatidylglycerol (12-methyl-tetradecanoyl, anteiso-C15) + phosphate in the cytosol. anteisopentadecanoyl-Phosphatidylglycerophosphate phosphohydrolase (EC 3.1.3.27), encoded by SPH_RS10065.
- fa12coa,Anteiso-C17:0 CoA Anteisoheptadecanoyl-CoA + Glycerol 3-phosphate => 1-anteisoheptadecanoyl-sn-glycerol 3-phosphate (14-methyl-hexadecanoyl, anteiso-C17) + CoA in the cytosol. anteisoheptadecanoyl-glycerol-3-phosphate O-acyltransferase (EC 2.3.1.15), encoded by SPH_RS00645 and SPH_RS04595.
- 1-anteisoheptadecanoyl-sn-glycerol 3-phosphate (14-methyl-hexadecanoyl, anteiso-C17) + fa12coa,Anteiso-C17:0 CoA Anteisoheptadecanoyl-CoA => CoA + 1,2-dianteisoheptadecanoyl-sn-glycerol 3-phosphate (14-methyl-hexadecanoyl, anteiso-C17) in the cytosol. anteisoheptadecanoyl-1-acylglycerol-3-phosphate O-acyltransferase (EC 2.3.1.51), encoded by SPH_RS08440.
- CTP + H+ + 1,2-dianteisoheptadecanoyl-sn-glycerol 3-phosphate (14-methyl-hexadecanoyl, anteiso-C17) => CDP-1,2-dianteisoheptadecanoylglycerol (14-methyl-hexadecanoyl, anteiso-C17) + Diphosphate in the cytosol. anteisoheptadecanoyl-phosphatidate cytidylyltransferase (EC 2.7.7.41), encoded by SPH_RS01840.
- CDP-1,2-dianteisoheptadecanoylglycerol (14-methyl-hexadecanoyl, anteiso-C17) + Glycerol 3-phosphate => CMP + H+ + Phosphatidylglycerophosphate (14-methyl-hexadecanoyl, anteiso-C17) in the cytosol. anteisoheptadecanoyl-CDPdiacylglycerolsn-glycerol-3-phosphate 3-phosphatidyltransferase (EC 2.7.8.5), encoded by SPH_RS11825.
- H2O + Phosphatidylglycerophosphate (14-methyl-hexadecanoyl, anteiso-C17) => Phosphatidylglycerol (14-methyl-hexadecanoyl, anteiso-C17) + phosphate in the cytosol. anteisoheptadecanoyl-Phosphatidylglycerophosphate phosphohydrolase (EC 3.1.3.27), encoded by SPH_RS10065.
- CDP-1,2-dianteisoheptadecanoylglycerol (14-methyl-hexadecanoyl, anteiso-C17) + L-serine => CMP + H+ + Phosphatidylserine (14-methyl-hexadecanoyl, anteiso-C17) in the cytosol. anteisoheptadecanoyl-CDPdiacylglycerol-serine O-phosphatidyltransferase (EC 2.7.8.8), no gene assigned.
- H+ + Phosphatidylserine (14-methyl-hexadecanoyl, anteiso-C17) => CO2 + Phosphatidylethanolamine (14-methyl-hexadecanoyl, anteiso-C17) in the cytosol. anteisoheptadecanoyl-phosphatidylserine decarboxylase (EC 4.1.1.65), no gene assigned.
- H2O + 1,2-dianteisoheptadecanoyl-sn-glycerol 3-phosphate (14-methyl-hexadecanoyl, anteiso-C17) => 1,2-Dianteisoheptadecanoyl-sn-glycerol + phosphate in the cytosol. anteisoheptadecanoyl-phosphatidic acid phosphatase (EC 3.1.3.4), no gene assigned.
- 1,2-Dianteisoheptadecanoyl-sn-glycerol + UDPglucose <=> H+ + Monoglucosyl-1,2 dianteisoheptadecanoylglycerol + UDP in the cytosol. anteisoheptadecanoyl-UDP-glucosyltransferase (monoglucosyl), no gene assigned.
- Monoglucosyl-1,2 dianteisoheptadecanoylglycerol + UDPglucose <=> Diglucosyl-1,2 dianteisoheptadecanoylglycerol + H+ + UDP in the cytosol. anteisoheptadecanoyl-UDP-glucosyltransferase (diglucosyl), no gene assigned.
- 1,2-Dianteisoheptadecanoyl-sn-glycerol + ATP => ADP + H+ + 1,2-dianteisoheptadecanoyl-sn-glycerol 3-phosphate (14-methyl-hexadecanoyl, anteiso-C17) in the cytosol. anteisoheptadecanoyl-Diacylglycerol kinase (EC 2.7.1.107), encoded by SPH_RS05175.
- Glycerol 3-phosphate + H+ + fa1coa,Iso-C14:0 CoA Isotetradecanoyl-CoA => 1-isotetradecanoyl-sn-glycerol 3-phosphate (12-methyl-tridecanoyl, iso-C14) + CoA in the cytosol. isotetradecanoyl-glycerol-3-phosphate O-acyltransferase (EC 2.3.1.15), encoded by SPH_RS04595 and SPH_RS00645.
- 1-isotetradecanoyl-sn-glycerol 3-phosphate (12-methyl-tridecanoyl, iso-C14) + fa1coa,Iso-C14:0 CoA Isotetradecanoyl-CoA => CoA + H+ + 1,2-diisotetradecanoyl-sn-glycerol 3-phosphate (12-methyl-tridecanoyl, iso-C14) in the cytosol. isotetradecanoyl-1-acylglycerol-3-phosphate O-acyltransferase (EC 2.3.1.51), encoded by SPH_RS08440.
- CTP + H+ + 1,2-diisotetradecanoyl-sn-glycerol 3-phosphate (12-methyl-tridecanoyl, iso-C14) => CDP-1,2-diisotetradecanoylglycerol (12-methyl-tridecanoyl, iso-C14) + Diphosphate in the cytosol. isotetradecanoyl-phosphatidate cytidylyltransferase (EC 2.7.7.41), encoded by SPH_RS01840.
- CDP-1,2-diisotetradecanoylglycerol (12-methyl-tridecanoyl, iso-C14) + Glycerol 3-phosphate => CMP + H+ + Phosphatidylglycerophosphate (12-methyltridecanoyl, iso-C14) in the cytosol. isotetradecanoyl-CDPdiacylglycerolsn-glycerol-3-phosphate 3-phosphatidyltransferase (EC 2.7.8.5), encoded by SPH_RS11825.
- H2O + Phosphatidylglycerophosphate (12-methyltridecanoyl, iso-C14) => Phosphatidylglycerol (12-methyltridecanoyl, iso-C14) + phosphate in the cytosol. isotetradecanoyl-Phosphatidylglycerophosphate phosphohydrolase (EC 3.1.3.27), encoded by SPH_RS10065.
- Glycerol 3-phosphate + H+ + fa3coa,Iso-C15:0 CoA Isopentadecanoyl-CoA => 1-isopentadecanoyl-sn-glycerol 3-phosphate (13-methyl-tetradecanoyl, iso-C15) + CoA in the cytosol. isopentadecanoyl-glycerol-3-phosphate O-acyltransferase (EC 2.3.1.15), encoded by SPH_RS00645 and SPH_RS04595.
- 1-isopentadecanoyl-sn-glycerol 3-phosphate (13-methyl-tetradecanoyl, iso-C15) + fa3coa,Iso-C15:0 CoA Isopentadecanoyl-CoA => CoA + H+ + 1,2-diisopentadecanoyl-sn-glycerol 3-phosphate (13-methyl-tetradecanoyl, iso-C15) in the cytosol. isopentadecanoyl-1-acylglycerol-3-phosphate O-acyltransferase (EC 2.3.1.51), encoded by SPH_RS08440.
- CTP + H+ + 1,2-diisopentadecanoyl-sn-glycerol 3-phosphate (13-methyl-tetradecanoyl, iso-C15) => CDP-1,2-diisopentadecanoylglycerol (13-methyl-tetradecanoyl, iso-C15) + Diphosphate in the cytosol. isopentadecanoyl-phosphatidate cytidylyltransferase (EC 2.7.7.41), encoded by SPH_RS01840.
- CDP-1,2-diisopentadecanoylglycerol (13-methyl-tetradecanoyl, iso-C15) + Glycerol 3-phosphate => CMP + H+ + Phosphatidylglycerophosphate (13-methyltetradecanoyl, iso-C15) in the cytosol. isopentadecanoyl-CDPdiacylglycerolsn-glycerol-3-phosphate 3-phosphatidyltransferase (EC 2.7.8.5), encoded by SPH_RS11825.
- H2O + Phosphatidylglycerophosphate (13-methyltetradecanoyl, iso-C15) => Phosphatidylglycerol (13-methyltetradecanoyl, iso-C15) + phosphate in the cytosol. isopentadecanoyl-Phosphatidylglycerophosphate phosphohydrolase (EC 3.1.3.27), encoded by SPH_RS10065.
- Glycerol 3-phosphate + H+ + fa6coa,Iso-C16:0 CoA Isohexadecanoyl-CoA => 1-isohexadecanoyl-sn-glycerol 3-phosphate (14-methyl-pentadecanoyl, iso-C16) + CoA in the cytosol. isohexadecanoyl-glycerol-3-phosphate O-acyltransferase (EC 2.3.1.15), encoded by SPH_RS04595 and SPH_RS00645.
- 1-isohexadecanoyl-sn-glycerol 3-phosphate (14-methyl-pentadecanoyl, iso-C16) + fa6coa,Iso-C16:0 CoA Isohexadecanoyl-CoA => CoA + H+ + 1,2-diisohexadecanoyl-sn-glycerol 3-phosphate (14-methyl-pentadecanoyl, iso-C16) in the cytosol. isohexadecanoyl-1-acylglycerol-3-phosphate O-acyltransferase (EC 2.3.1.51), encoded by SPH_RS08440.
- CTP + H+ + 1,2-diisohexadecanoyl-sn-glycerol 3-phosphate (14-methyl-pentadecanoyl, iso-C16) => CDP-1,2-diisohexadecanoylglycerol (14-methyl-pentadecanoyl, iso-C16) + Diphosphate in the cytosol. isohexadecanoyl-phosphatidate cytidylyltransferase (EC 2.7.7.41), encoded by SPH_RS01840.
- CDP-1,2-diisohexadecanoylglycerol (14-methyl-pentadecanoyl, iso-C16) + Glycerol 3-phosphate => CMP + H+ + Phosphatidylglycerophosphate (14-methylpentadecanoyl, iso-C16) in the cytosol. isohexadecanoyl-CDPdiacylglycerolsn-glycerol-3-phosphate 3-phosphatidyltransferase (EC 2.7.8.5), encoded by SPH_RS11825.
- H2O + Phosphatidylglycerophosphate (14-methylpentadecanoyl, iso-C16) => Phosphatidylglycerol (14-methylpentadecanoyl, iso-C16) + phosphate in the cytosol. isohexadecanoyl-Phosphatidylglycerophosphate phosphohydrolase (EC 3.1.3.27), encoded by SPH_RS10065.
- Glycerol 3-phosphate + fa11coa, Iso-C17:0 CoA Isoheptadecanoyl-CoA => 1-isoheptadecanoyl-sn-glycerol 3-phosphate (15-methyl-hexadecanoyl, iso-C17) + CoA in the cytosol. isoheptadecanoyl-glycerol-3-phosphate O-acyltransferase (EC 2.3.1.15), encoded by SPH_RS00645 and SPH_RS04595.
- 1-isoheptadecanoyl-sn-glycerol 3-phosphate (15-methyl-hexadecanoyl, iso-C17) + fa11coa, Iso-C17:0 CoA Isoheptadecanoyl-CoA => CoA + 1,2-diisoheptadecanoyl-sn-glycerol 3-phosphate (15-methyl-hexadecanoyl, iso-C17) in the cytosol. isoheptadecanoyl-1-acylglycerol-3-phosphate O-acyltransferase (EC 2.3.1.51), encoded by SPH_RS08440.
- CTP + H+ + 1,2-diisoheptadecanoyl-sn-glycerol 3-phosphate (15-methyl-hexadecanoyl, iso-C17) => CDP-1,2-diisoheptadecanoylglycerol (15-methyl-hexadecanoyl, iso-C17) + Diphosphate in the cytosol. isoheptadecanoyl-phosphatidate cytidylyltransferase (EC 2.7.7.41), encoded by SPH_RS01840.
- CDP-1,2-diisoheptadecanoylglycerol (15-methyl-hexadecanoyl, iso-C17) + Glycerol 3-phosphate => CMP + H+ + Phosphatidylglycerophosphate (15-methyl-hexadecanoyl, iso-C17) in the cytosol. isoheptadecanoyl-CDPdiacylglycerolsn-glycerol-3-phosphate 3-phosphatidyltransferase (EC 2.7.8.5), encoded by SPH_RS11825.
- H2O + Phosphatidylglycerophosphate (15-methyl-hexadecanoyl, iso-C17) => Phosphatidylglycerol (15-methyl-hexadecanoyl, iso-C17) + phosphate in the cytosol. isoheptadecanoyl-Phosphatidylglycerophosphate phosphohydrolase (EC 3.1.3.27), encoded by SPH_RS10065.
- CDP-1,2-diisoheptadecanoylglycerol (15-methyl-hexadecanoyl, iso-C17) + L-serine => CMP + H+ + Phosphatidylserine (15-methyl-hexadecanoyl, iso-C17) in the cytosol. isoheptadecanoyl-CDPdiacylglycerol-serine O-phosphatidyltransferase (EC 2.7.8.8), no gene assigned.
- H+ + Phosphatidylserine (15-methyl-hexadecanoyl, iso-C17) => CO2 + Phosphatidylethanolamine (15-methyl-hexadecanoyl, iso-C17) in the cytosol. isoheptadecanoyl-phosphatidylserine decarboxylase (EC 4.1.1.65), no gene assigned.
- H2O + 1,2-diisoheptadecanoyl-sn-glycerol 3-phosphate (15-methyl-hexadecanoyl, iso-C17) => 1,2-Diisoheptadecanoyl-sn-glycerol + phosphate in the cytosol. isoheptadecanoyl-phosphatidic acid phosphatase (EC 3.1.3.4), no gene assigned.
- 1,2-Diisoheptadecanoyl-sn-glycerol + ATP => ADP + H+ + 1,2-diisoheptadecanoyl-sn-glycerol 3-phosphate (15-methyl-hexadecanoyl, iso-C17) in the cytosol. isoheptadecanoyl-Diacylglycerol kinase (EC 2.7.1.107), encoded by SPH_RS05175.
- CTP + Glycerol 3-phosphate + H+ => CDPglycerol + Diphosphate in the cytosol. glycerol-3-phosphate cytidylyltransferase (EC 2.7.7.39), no gene assigned.
- Glycerol 3-phosphate + NAD+ <=> Dihydroxyacetone phosphate + H+ + NADH in the cytosol. Glycerol-3-Phosphate Dehydrogenase (NAD) (EC 1.1.1.94), encoded by SPH_RS11160.
- Glycerol 3-phosphate + NADP+ => Dihydroxyacetone phosphate + H+ + NADPH in the cytosol. glycerol-3-phosphate dehydrogenase (NADP) (EC 1.1.1.94), encoded by SPH_RS11160.
- Glycerol 3-phosphate + O2 => Dihydroxyacetone phosphate + Hydrogen peroxide in the cytosol. glycerol 3 phosphate oxidase (EC 1.1.3.21), encoded by SPH_RS11645.
- Acetyl-CoA + H2O + 2,3,4,5-Tetrahydrodipicolinate <=> N Acetyl L 2 amino 6 oxopimelate + CoA in the cytosol. apolipoprotein N acyl transferase (EC 2.3.1.-), encoded by 487214.5.123.peg.
- 1,2-Diacyl-sn-glycerol (didodecanoyl, n-C12:0) + ATP => ADP + H+ + 1,2-didodecanoyl-sn-glycerol 3-phosphate in the cytosol. diacylglycerol kinase (n-C12:0) (EC 2.7.1.107), encoded by SPH_RS05175.
- 1,2-Diacyl-sn-glycerol (ditetradecanoyl, n-C14:0) + ATP => ADP + H+ + 1,2-ditetradecanoyl-sn-glycerol 3-phosphate in the cytosol. diacylglycerol kinase (n-C14:0) (EC 2.7.1.107), encoded by SPH_RS05175.
- 1,2-Diacyl-sn-glycerol (ditetradec-7-enoyl, n-C14:1) + ATP => ADP + H+ + 1,2-ditetradec-7-enoyl-sn-glycerol 3-phosphate in the cytosol. diacylglycerol kinase (n-C14:1) (EC 2.7.1.107), encoded by SPH_RS05175.
- 1,2-Diacyl-sn-glycerol (dihexadecanoyl, n-C16:0) + ATP => ADP + H+ + 1,2-dihexadecanoyl-sn-glycerol 3-phosphate in the cytosol. diacylglycerol kinase (n-C16:0) (EC 2.7.1.107), encoded by SPH_RS05175.
- 1,2-Diacyl-sn-glycerol (dihexadec-9-enoyl, n-C16:1) + ATP => ADP + H+ + 1,2-dihexadec-9-enoyl-sn-glycerol 3-phosphate in the cytosol. diacylglycerol kinase (n-C16:1) (EC 2.7.1.107), encoded by SPH_RS05175.
- 1,2-Diacyl-sn-glycerol (dioctadec-11-enoyl, n-C18:1) + ATP => ADP + H+ + 1,2-dioctadec-11-enoyl-sn-glycerol 3-phosphate in the cytosol. diacylglycerol kinase (n-C18:1) (EC 2.7.1.107), encoded by SPH_RS05175.
- sn-Glycero-3-phosphocholine + H2O => Choline + Glycerol 3-phosphate + H+ in the cytosol. Glycerophosphodiester Phosphodiesterase (Glycerophosphocholine) (EC 3.1.4.2, 3.1.4.46), encoded by SPH_RS10125 or SPH_RS05305.
- sn-Glycero-3-phosphoethanolamine + H2O => Ethanolamine + Glycerol 3-phosphate + H+ in the cytosol. Glycerophosphodiester phosphodiesterase (Glycerophosphoethanolamine) (EC 3.1.4.46), encoded by SPH_RS10125 or SPH_RS05305.
- Glycerophosphoglycerol + H2O => Glycerol 3-phosphate + Glycerol + H+ in the cytosol. Glycerophosphodiester phosphodiesterase (Glycerophosphoglycerol) (EC 3.1.4.46), encoded by SPH_RS10125 or SPH_RS05305.
- 1,2-Dianteisopentadecanoyl-sn-glycerol + ATP => ADP + H+ + 1,2-dianteisopentadecanoyl-sn-glycerol 3-phosphate (12-methyl-tetradecanoyl, anteiso-C15) in the cytosol. anteisopentadecanoyl-Diacylglycerol kinase (EC 2.7.1.107), encoded by SPH_RS05175.
- 1,2-Diisohexadecanoyl-sn-glycerol + ATP => ADP + H+ + 1,2-diisohexadecanoyl-sn-glycerol 3-phosphate (14-methyl-pentadecanoyl, iso-C16) in the cytosol. isohexadecanoyl-Diacylglycerol kinase (EC 2.7.1.107), encoded by SPH_RS05175.
- 1,2-Diisopentadecanoyl-sn-glycerol + ATP => ADP + H+ + 1,2-diisopentadecanoyl-sn-glycerol 3-phosphate (13-methyl-tetradecanoyl, iso-C15) in the cytosol. isopentadecanoyl-Diacylglycerol kinase (EC 2.7.1.107), encoded by SPH_RS05175.
- 1,2-Diisotetradecanoyl-sn-glycerol + ATP => ADP + H+ + 1,2-diisotetradecanoyl-sn-glycerol 3-phosphate (12-methyl-tridecanoyl, iso-C14) in the cytosol. isotetradecanoyl-Diacylglycerol kinase (EC 2.7.1.107), encoded by SPH_RS05175.